AGORA2 Salmonella enterica subsp enterica serovar Newport str CVM 37978: Glutamate metabolism
Organism: Salmonella enterica subsp enterica serovar Newport str CVM 37978
13 reactions and 20 genes.

- D-Glutamate <-> 5-Oxo-D-proline + H2O in the cytosol. D-Glutamate hydro-lyase (cyclizing), encoded by SEEN978_RS42400.
- D-Glutamate <-> L-glutamate in the cytosol. glutamate racemase (EC 5.1.1.3), encoded by 858310.3.1907.peg.
- 2-Oxoglutarate + L-alanine <-> L-glutamate + Pyruvate in the cytosol. L-Alanine Transaminase (EC 2.6.1.2), encoded by 858310.3.4644.peg.
- ATP + L-glutamate + H+ <-> ADP + L-Glutamyl 1-phosphate in the cytosol. ATP:L-glutamate 1-phosphotransferase, encoded by WP_000111274.1 or SEEN978_RS26120.
- ATP + L-glutamate + Ammonium -> ADP + L-glutamine + H+ + phosphate in the cytosol. Glutamine Synthetase (EC 6.3.1.2), encoded by 858310.3.1772_18.peg.
- L-glutamine + H2O -> L-glutamate + Ammonium in the cytosol. glutaminase (EC 1.4.1.13, 1.4.7.1, 3.5.1.2, 3.5.1.38, 4.3.3.6, 6.3.4.2, 6.3.5.2, 6.3.5.4, 6.3.5.5), encoded by 858310.3.3469.peg.
- L-glutamate + H+ -> 4-Aminobutanoate + CO2 in the cytosol. Glutamate Decarboxylase (EC 4.1.1.15), encoded by WP_001278580.1 or WP_000978691.1.
- 4-Aminobutanoate + 2-Oxoglutarate -> L-glutamate + Succinic semialdehyde in the cytosol. 4-aminobutyrate transaminase (EC 2.6.1.19), encoded by SEEN978_RS41950.
- L-glutamate + H2O + NADP+ <-> 2-Oxoglutarate + H+ + NADPH + Ammonium in the cytosol. glutamate dehydrogenase (NADP) (EC 1.4.1.4), encoded by 858310.3.4743_8.peg.
- 2 L-glutamate + NADP+ <-> 2-Oxoglutarate + L-glutamine + H+ + NADPH in the cytosol. L-Glutamate:NADP+ oxidoreductase (transaminating) (EC 1.4.1.13), encoded by SEEN978_RS42745 and (SEEN978_RS42740 or SEEN978_RS42345 or SEEN978_RS37705).
- 2-Oxoglutarate + L-glutamine + H+ + NADH -> 2 L-glutamate + NAD+ in the cytosol. glutamate synthase (NADH2) (EC 1.4.1.13), encoded by 858310.3.2814_2.peg or 858310.3.3909_2.peg or 858310.3.3910_1.peg.
- 1-Pyrroline-5-carboxylate + 2 H2O + NAD+ -> L-glutamate + H+ + NADH in the cytosol. 1-pyrroline-5-carboxylate dehydrogenase (EC 1.5.1.12), encoded by SEEN978_RS0123945 or SEEN978_RS27340.
- L-Glutamate 5-semialdehyde + H2O + NAD+ -> L-glutamate + 2 H+ + NADH in the cytosol. 1-pyrroline-5-carboxylate dehydrogenase (EC 1.5.1.12), encoded by SEEN978_RS27340 or SEEN978_RS0123945.

Genes: SEEN978_RS41950, 858310.3.4644.peg, WP_000111274.1, SEEN978_RS26120, 858310.3.1772_18.peg, WP_001278580.1, WP_000978691.1, 858310.3.4743_8.peg, SEEN978_RS42400, 858310.3.3469.peg, SEEN978_RS42745, SEEN978_RS42740, SEEN978_RS42345, SEEN978_RS37705, 858310.3.1907.peg, 858310.3.2814_2.peg, 858310.3.3909_2.peg, 858310.3.3910_1.peg, SEEN978_RS0123945, SEEN978_RS27340